One subsystem of DL (cumbof/muODE), a genome-scale metabolic model of an organism or community that the file does not name: 9 reactions and 7 genes.

1. 4-hydroxybenzaldehyde:NAD+ oxidoreductase, EC 1.2.1.28
   H2O + NAD + p-Hydroxybenzaldehyde <-> 2 H+ + NADH + 4-Hydroxybenzoate  (cytosol)
   Genes: CP102280_1_401

2. Benzaldehyde:NAD+ oxidoreductase, EC 1.2.1.28
   H2O + NAD + Benzaldehyde <-> 2 H+ + NADH + Benzoate  (cytosol)
   Genes: CP102280_1_401

3. Phenylethylalcohol:NAD+ oxidoreductase, EC 1.1.1.1
   NAD + 2-phenylethanol <-> H+ + NADH + alpha-Tolualdehyde  (cytosol)
   Genes: CP102280_1_1227 or CP102280_1_1331 or CP102280_1_1912 or CP102280_1_2056 or CP102280_1_402 or CP102280_1_472

4. 4-Hydroxyphenylethanol:NAD+ oxidoreductase, EC 1.1.1.1
   NAD + Tyrosol <-> H+ + NADH + 4-Hydroxyphenylacetaldehyde  (cytosol)
   Genes: CP102280_1_1227 or CP102280_1_1331 or CP102280_1_1912 or CP102280_1_2056 or CP102280_1_402 or CP102280_1_472

5. p-Methylbenzaldehyde:NADP+ oxidoreductase, EC 1.2.1.7
   H2O + NADP + p-Tolualdehyde <-> 2 H+ + NADPH + Toluate  (cytosol)
   Genes: CP102280_1_401

6. Benzaldehyde dehydrogenase, EC 1.2.1.7
   H2O + NAD + p-Tolualdehyde <-> 2 H+ + NADH + Toluate  (cytosol)
   Genes: CP102280_1_401

7. rxn03934, EC 1.2.1.7
   H2O + NADP + o-Tolualdehyde <-> 2 H+ + NADPH + o-Toluate  (cytosol)
   Genes: CP102280_1_401

8. rxn03935, EC 1.2.1.7
   H2O + NADP + m-Tolualdehyde <-> 2 H+ + NADPH + m-toluate  (cytosol)
   Genes: CP102280_1_401

9. 3-hydroxybenzaldehyde:NAD+ oxidoreductase, EC 1.2.1.28
   H2O + NAD + 3-Hydroxybenzaldehyde <-> 2 H+ + NADH + 3-Hydroxybenzoate  (cytosol)
   Genes: CP102280_1_401

Subsystem: 1,4-dimethylbenzene degradation to 4-methylbenzoate